Lactobacillus ruminis strain WC1T17 (Tjmoutinho/Lactobacillus): Lysine biosynthesis
Organism: Ligilactobacillus ruminis
3 reactions.
The model file names no subsystems; reactions are grouped by the subsystem or pathway that their identifiers have in BiGG, VMH, KEGG or MetaCyc, so a group may be only a fragment of its pathway.

- L-2-Amino-6-oxopimelate → H2O + H+ + tetrahydrodipicolinate in the cytosol. rxn03012 (EC 3.5.99.-), no gene assigned.
- ATP + meso-2,6-Diaminopimelate + UDP-N-acetylmuramoyl-L-alanyl-D-glutamate → ADP + Phosphate + H+ + UDP-N-acetylmuramoyl-L-alanyl-D-gamma-glutamyl-meso-2-6-diaminopimelate in the cytosol. UDP-N-acetylmuramoyl-L-alanyl-D-glutamate:(L)-meso-2,6-diaminoheptanedioate gamma-ligase (ADP-forming) (EC 6.3.2.13), no gene assigned.
- ATP + Ala-Ala + UDP-N-acetylmuramoyl-L-alanyl-D-gamma-glutamyl-meso-2-6-diaminopimelate → ADP + Phosphate + H+ + UDP-N-acetylmuramoyl-L-alanyl-D-glutamyl-6-carboxy-L-lysyl-D-alanyl- D-alanine in the cytosol. UDP-N-acetylmuramoyl-L-alanyl-D-glutamyl-meso-2,6-diaminoheptanedioate:D-alanyl-D-alanine ligase(ADP-forming) (EC 6.3.2.10, 6.3.2.15), no gene assigned.